blankName (saracardoso/Metabolic_Models): Acylglycerides metabolism
Organism: Homo sapiens
21 reactions and 39 genes.

- chylomicron -> chylomicron remnant + 77243 TAG-chylomicron pool in the extracellular. MAR00001 (EC 3.1.1.34, 3.1.1.23), encoded by MGLL or ABHD12 or SDC1 or HSPG2 or ABHD6 or LPL or GPIHBP1. PMID 3942763, 1279089, 5057882, 8728311, 16200213. Closed in the default model.
- H2O + TAG-chylomicron pool -> 1,2-diacylglycerol-chylomicron pool + fatty acid-chylomicron pool in the extracellular. MAR00002 (EC 3.1.1.34), encoded by LPL. Closed in the default model.
- 1,2-diacylglycerol-chylomicron pool + H2O -> 1-acylglycerol-chylomicron pool + fatty acid-chylomicron pool in the extracellular. MAR00003 (EC 3.1.1.3), encoded by PNPLA4 or LIPE or PNPLA3 or LIPG or AADAC or DAGLA or DAGLB or LIPC or CEL or PNLIP or PNPLA2 or LIPF or PNLIPRP1 or PNLIPRP3 or PNLIPRP2. PMID 11040182, 1379598, 11812220, 15224187. Closed in the default model.
- 1-acylglycerol-chylomicron pool + H2O -> glycerol + fatty acid-chylomicron pool in the cytosol. MAR00005 (EC 3.1.1.23), encoded by MGLL or ABHD12 or ABHD6. PMID 2318975, 15272052, 8526865, 889853, 9341166.
- FAD + sn-glycerol-3-phosphate -> DHAP + FADH2 in the mitochondria. MAR00449 (EC 1.1.5.3), encoded by GPD2. PMID 7821823, 8687421, 8163052.
- 1,2-diacylglycerol-LD-PI pool + H2O -> 1-acylglycerol-LD-PI pool + H+ + fatty acid pool in the cytosol. MAR00668 (EC 3.1.1.3), encoded by PNPLA4 or LIPE or PNPLA3 or LIPG or AADAC or DAGLA or DAGLB or LIPC or CEL or PNLIP or PNPLA2 or LIPF or PNLIPRP1 or PNLIPRP3 or PNLIPRP2. PMID 11812220, 15224187.
- 1-acylglycerol-LD-PI pool + H2O -> glycerol + H+ + fatty acid pool in the cytosol. MAR00683 (EC 3.1.1.23), encoded by MGLL or ABHD12 or ABHD6. PMID 15272052, 8526865, 889853, 9341166.
- 1,2-diacylglycerol-LD-PC pool + H2O -> 1-acylglycerol-LD-PC pool + H+ + fatty acid pool in the cytosol. MAR00669 (EC 3.1.1.3), encoded by PNPLA4 or LIPE or PNPLA3 or LIPG or AADAC or DAGLA or DAGLB or LIPC or CEL or PNLIP or PNPLA2 or LIPF or PNLIPRP1 or PNLIPRP3 or PNLIPRP2. PMID 11812220, 15224187.
- 1-acylglycerol-LD-PC pool + H2O -> glycerol + H+ + fatty acid pool in the cytosol. MAR00680 (EC 3.1.1.23), encoded by MGLL or ABHD12 or ABHD6. PMID 15272052, 8526865, 889853, 9341166.
- 1,2-diacylglycerol-LD-PE pool + H2O -> 1-acylglycerol-LD-PE pool + H+ + fatty acid pool in the cytosol. MAR00670 (EC 3.1.1.3), encoded by PNPLA4 or LIPE or PNPLA3 or LIPG or AADAC or DAGLA or DAGLB or LIPC or CEL or PNLIP or PNPLA2 or LIPF or PNLIPRP1 or PNLIPRP3 or PNLIPRP2. PMID 11812220, 15224187.
- 1-acylglycerol-LD-PE pool + H2O -> glycerol + H+ + fatty acid pool in the cytosol. MAR00681 (EC 3.1.1.23), encoded by MGLL or ABHD12 or ABHD6. PMID 15272052, 8526865, 889853, 9341166.
- 1,2-diacylglycerol-LD-PS pool + H2O -> 1-acylglycerol-LD-PS pool + H+ + fatty acid pool in the cytosol. MAR00671 (EC 3.1.1.3), encoded by PNPLA4 or LIPE or PNPLA3 or LIPG or AADAC or DAGLA or DAGLB or LIPC or CEL or PNLIP or PNPLA2 or LIPF or PNLIPRP1 or PNLIPRP3 or PNLIPRP2. PMID 11812220, 15224187.
- 1-acylglycerol-LD-PS pool + H2O -> glycerol + H+ + fatty acid pool in the cytosol. MAR00682 (EC 3.1.1.23), encoded by MGLL or ABHD12 or ABHD6. PMID 15272052, 8526865, 889853, 9341166.
- 1,2-diacylglycerol-LD-SM pool + H2O -> 1-acylglycerol-LD-SM pool + H+ + fatty acid pool in the cytosol. MAR00672 (EC 3.1.1.3), encoded by PNPLA4 or LIPE or PNPLA3 or LIPG or AADAC or DAGLA or DAGLB or LIPC or CEL or PNLIP or PNPLA2 or LIPF or PNLIPRP1 or PNLIPRP3 or PNLIPRP2. PMID 11812220, 15224187.
- 1-acylglycerol-LD-SM pool + H2O -> glycerol + H+ + fatty acid pool in the cytosol. MAR00684 (EC 3.1.1.23), encoded by MGLL or ABHD12 or ABHD6. PMID 15272052, 8526865, 889853, 9341166.
- DHAP + acyl-CoA pool -> acylglycerone-phosphate + CoA in the cytosol. MAR07588 (EC 2.3.1.42), encoded by GNPAT.
- 1,2-diacylglycerol-LD-TAG pool + ATP -> ADP + H+ + phosphatidate-LD-TAG pool in the cytosol. MAR00604 (EC 2.7.1.107), encoded by DGKG or DGKA or DGKD or DGKH or DGKB or DGKQ or DGKZ or DGKE or DGKI or DGKK. Closed in the default model.
- 1,2-diacylglycerol-LD-TAG pool + acyl-CoA pool -> CoA + TAG-LD pool in the cytosol. MAR00605 (EC 2.3.1.20, 2.3.1.22), encoded by DGAT2 or MOGAT3 or MOGAT1 or MOGAT2 or DGAT1. PMID 9789033. Closed in the default model.
- H2O + TAG-LD pool -> 1,2-diacylglycerol-LD-TAG pool + H+ + fatty acid pool in the cytosol. MAR00665 (EC 3.1.1.3), encoded by PNPLA4 or LIPE or PNPLA3 or LIPG or AADAC or DAGLA or DAGLB or LIPC or CEL or PNLIP or PNPLA2 or LIPF or PNLIPRP1 or PNLIPRP3 or PNLIPRP2. PMID 11812220, 15224187. Closed in the default model.
- 1,2-diacylglycerol-LD-TAG pool + H2O -> 1-acylglycerol-LD-TG1 pool + H+ + fatty acid pool in the cytosol. MAR00667 (EC 3.1.1.3), encoded by PNPLA4 or LIPE or PNPLA3 or LIPG or AADAC or DAGLA or DAGLB or LIPC or CEL or PNLIP or PNPLA2 or LIPF or PNLIPRP1 or PNLIPRP3 or PNLIPRP2. PMID 11812220, 15224187.
- 1-acylglycerol-LD-TG1 pool + H2O -> glycerol + H+ + fatty acid pool in the cytosol. MAR00679 (EC 3.1.1.23), encoded by MGLL or ABHD12 or ABHD6. PMID 15272052, 8526865, 889853, 9341166.

Genes: MGLL, ABHD12, SDC1, HSPG2, ABHD6, LPL, GPIHBP1, PNPLA4, LIPE, PNPLA3, LIPG, AADAC, DAGLA, DAGLB, LIPC, CEL, PNLIP, PNPLA2, LIPF, PNLIPRP1, PNLIPRP3, PNLIPRP2, GPD2, DGKG, DGKA, DGKD, DGKH, DGKB, DGKQ, DGKZ, DGKE, DGKI, DGKK, DGAT2, MOGAT3, MOGAT1, MOGAT2, DGAT1, GNPAT